Pathway: Cationic antimicrobial peptide (CAMP) resistance - Listeria monocytogenes ATCC 19117 (serotype 4d)
KEGG pathway lmoa01503
Organism: Listeria monocytogenes ATCC 19117 (serotype 4d) (Prokaryotes > Bacteria > Bacilli > Listeria)
The steps and any description are KEGG's general ones. This genome's genes are matched to them by orthology.
Class: Human Diseases > Drug resistance: antimicrobial

Cationic antimicrobial peptides (CAMPs) play an important role in host defense against microbial infection and are key components of the innate immune response. These are found among all classes of life ranging from prokaryotes to humans. In addition to the natural peptides, thousands of synthetic variants have been produced. CAMPs weaken the integrity of the bacterial inner and outer membranes and subsequently kill bacterial cells. On the other hand, bacteria have developed a number of mechanisms against CAMPs. These resistance mechanisms include decreased affinity to CAMPs by substitution of anionic cell surface constituents with cationic molecules; biosynthesis and crosslinking of cell envelope components; external trapping mechanisms that bind or neutralize the CAMPs by direct secretion of proteins, or the release of CAMPs binding molecules from the host cell surface; membrane efflux pumps; and production of peptidases.

Interactions and regulation (reference wiring, genes placed by orthology)
Key: -> activation, -| inhibition, => induced expression, =| repressed expression, --- binding, -+- dissociation, ..> indirect effect, -/- lost interaction, ... state change.
dltD --- dltB
dltC --- D-Alanine

Genes
LMOATCC19117_0145: N-acetylmuramoyl-L-alanine amidase [K01448; EC 3.5.1.28]
LMOATCC19117_1530: N-acetylmuramoyl-L-alanine amidase, family 3 (GW motif) [K01448; EC 3.5.1.28]
htrA (LMOATCC19117_0310): serine protease [K04771; EC 3.4.21.107]
dltA (LMOATCC19117_0995): D-alanine-activating enzyme/D-alanine-D-alanyl carrier protein ligase [K03367; EC 6.1.1.13]
dltB (LMOATCC19117_0994): D-alanine esterification of lipoteichoic acid and wall teichoic acid [K03739]
dltC (LMOATCC19117_0993): D-alanyl carrier protein [K14188; EC 6.1.1.13]
dltD (LMOATCC19117_0992): D-alanine esterification of lipoteichoic acid and wall teichoic acid [K03740]
mprF (LMOATCC19117_1710): lysylphosphatidylglycerol synthetase [K14205; EC 2.3.2.3]
